One subsystem of Pf_fromGenome_PpBiomass_gapfilled_ATPM_v6 (auz107/DS_Lab), a genome-scale metabolic model of an organism or community that the file does not name: 11 reactions and 8 genes.
The model file names no subsystems; reactions are grouped by the subsystem or pathway that their identifiers have in BiGG, VMH, KEGG or MetaCyc, so a group may be only a fragment of its pathway.

1. isopentenyl-diphosphate:NAD(P)+ oxidoreductase, EC 1.17.1.2
   H+ + NADPH + 1-Hydroxy-2-methyl-2-butenyl 4-diphosphate => Isopentenyldiphosphate + NADP + H2O  (cytosol_0)
   Genes: kb|g.392.peg.567

2. di-trans,poly-cis-Decaprenyl-diphosphate:isopentenyl-diphosphate, EC 2.5.1.31
   7 Isopentenyldiphosphate + trans,trans,cis-Geranylgeranyl diphosphate => 7 PPi + Bactoprenyl diphosphate  (cytosol_0)
   Genes: kb|g.392.peg.779

3. Geranyl-diphosphate:isopentenyl-diphosphate geranyltrans-transferase, EC 2.5.1.10
   Isopentenyldiphosphate + Geranyldiphosphate => PPi + Farnesyldiphosphate  (cytosol_0)
   Genes: unknown gene and (kb|g.392.peg.5225 or kb|g.392.peg.4119) and unknown genes

4. Dimethylallyl-diphosphate:isopentenyl-diphosphate, EC 2.5.1.1
   Isopentenyldiphosphate + DMAPP => Geranyldiphosphate + PPi  (cytosol_0)
   Genes: unknown gene and (kb|g.392.peg.5225 or kb|g.392.peg.4119) and unknown genes

5. dimethyallyl diphosphate:NADP+ oxidoreductase, EC 1.17.1.2
   H+ + NADPH + 1-Hydroxy-2-methyl-2-butenyl 4-diphosphate => NADP + H2O + DMAPP  (cytosol_0)
   Genes: kb|g.392.peg.567

6. 1-Deoxy-D-xylulose-5-phosphate isomeroreductase, EC 1.1.1.267
   2-C-methyl-D-erythritol4-phosphate + NADP <=> H+ + NADPH + 1-deoxy-D-xylulose5-phosphate  (cytosol_0)
   Genes: kb|g.392.peg.331

7. 1-hydroxy-2-methyl-2-(E)-butenyl 4-diphosphate reductase (ipdp), EC 1.17.1.2
   NADH + H+ + 1-Hydroxy-2-methyl-2-butenyl 4-diphosphate => Isopentenyldiphosphate + H2O + NAD  (cytosol_0)
   Genes: kb|g.392.peg.567

8. 1-hydroxy-2-methyl-2-(E)-butenyl 4-diphosphate reductase (dmpp), EC 1.17.1.2
   NADH + 1-Hydroxy-2-methyl-2-butenyl 4-diphosphate + H+ => DMAPP + NAD + H2O  (cytosol_0)
   Genes: kb|g.392.peg.567

9. CTP: 2-C-Methyl-D-erythritol 4-phosphate cytidylyltransferase, EC 2.7.7.60
   2-C-methyl-D-erythritol4-phosphate + CTP <=> PPi + 4--cytidine5-diphospho-2-C-methyl-D-erythritol  (cytosol_0)
   Genes: kb|g.392.peg.800

10. ATP: 4-(Cytidine 5'-diphospho)-2-C-methyl-D-erythritol, EC 2.7.1.148
   ATP + 4--cytidine5-diphospho-2-C-methyl-D-erythritol <=> 2-phospho-4--cytidine5-diphospho-2-C-methyl-D-erythritol + ADP  (cytosol_0)
   Genes: kb|g.392.peg.6078

11. 2-Phospho-4-(cytidine 5'-diphospho)-2-C-methyl-D-erythritol, EC 4.6.1.12
   2-phospho-4--cytidine5-diphospho-2-C-methyl-D-erythritol <=> 2-C-methyl-D-erythritol2-4-cyclodiphosphate + CMP  (cytosol_0)
   Genes: kb|g.392.peg.469

Genes: kb|g.392.peg.469, kb|g.392.peg.6078, kb|g.392.peg.779, kb|g.392.peg.567, kb|g.392.peg.331, kb|g.392.peg.5225, kb|g.392.peg.4119, kb|g.392.peg.800

Subsystem: Terpenoid backbone biosynthesis